One subsystem of iCHO2101 (LewisLabUCSD/iCHO3K), a genome-scale metabolic model of an organism or community that the file does not name: 1 reaction.

Boundary reactions, endoplasmic reticulum, both ways: glycophosphatidylinositol (GPI)-anchored protein precursor.

Subsystem: Sink